One subsystem of IJN1463EXP_duplicated (brsynth/damn_library), a genome-scale metabolic model of Pseudomonas putida KT2440: 4 reactions and 4 genes.
The model file names no subsystems; reactions are grouped by the subsystem or pathway that their identifiers have in BiGG, VMH, KEGG or MetaCyc, so a group may be only a fragment of its pathway.

reaction | equation | compartment | EC | gene rule | PMID
Hydrogenobyrinic acid a c diamide synthase  glutamine hydrolysing | 2 ATP + 2 L-Glutamine + H2O + Hydrogenobyrinate -> 2 ADP + 2 L-Glutamate + 2 H+ + Hydrogenobyrinate a,c diamide + Diphosphate | cytosol | - | cobB [PP_1673] | -
Cobaltochelatase | ATP + Co2+ + H2O + Hydrogenobyrinate a,c diamide -> ADP + Cob(II)yrinate a,c diamide + 2 H+ + Phosphate | cytosol | 6.6.1.2 | cobN [PP_3507] | -
Cobalamin biosynthesis | Reduced FMN + H2O + O2 -> 5,6-Dimethylbenzimidazole + 1,2-Dioxopropanoic acid + D-Erythrose 4-phosphate + Urea | cytosol | - | bluB [PP_1674] | -
Precorrin 3A + Oxygen <=> Precorrin 3B (NAD) | 2 H+ + NADH + O2 + Precorrin 3 A -> H2O + NAD+ + Precorrin 3B | cytosol | - | cobG [PP_4829] | -

Genes: cobB, bluB, cobG, cobN

Subsystem: Cofactor and Prosthetic Group Biosynthesis, Porphyrin and Chlorophyll Metabolism